Gut microbiome atlas model msp_0697: One carbon pool by folate
Organism: Clostridium sp. CAG:221 (metagenomic species pangenome msp_0697)
16 reactions.
The model file names no subsystems; reactions are grouped by the subsystem or pathway that their identifiers have in BiGG, VMH, KEGG or MetaCyc, so a group may be only a fragment of its pathway.

1. 5,6,7,8-Tetrahydrofolate:NAD+ oxidoreductase, EC 1.5.1.3
   NADH + H+ + Dihydrofolate → NAD + Tetrahydrofolate  (cytosol)

2. Formate:tetrahydrofolate ligase (ADP-forming), EC 3.5.4.9, 6.3.4.3
   ATP + Formate + Tetrahydrofolate → ADP + Phosphate + 10-Formyltetrahydrofolate  (cytosol)

3. 5,10-Methenyltetrahydrofolate 5-hydrolase(decyclizing), EC 3.5.4.9, 6.3.4.3
   H2O + 5-10-Methenyltetrahydrofolate ⇌ H+ + 10-Formyltetrahydrofolate  (cytosol)

4. 10-Formyltetrahydrofolate:L-methionyl-tRNA N-formyltransferase, EC 2.1.2.9
   10-Formyltetrahydrofolate + L-Methionyl-tRNA → H+ + Tetrahydrofolate + N-Formylmethionyl-tRNA  (cytosol)

5. dihydrofolate reductase, EC 1.5.1.3
   2 NADP + Tetrahydrofolate → 2 NADPH + 2 H+ + Folate  (cytosol)

6. 5,6,7,8-Tetrahydrofolate:NAD+ oxidoreductase, EC 1.5.1.3
   2 NAD + Tetrahydrofolate ⇌ 2 NADH + 2 H+ + Folate  (cytosol)

7. 5,6,7,8-Tetrahydrofolate:NADP+ oxidoreductase, EC 1.5.1.3
   NADPH + H+ + Dihydrofolate → NADP + Tetrahydrofolate  (cytosol)

8. 5,10-methylenetetrahydrofolate:NADP+ oxidoreductase, EC 1.5.1.5
   NADP + 5-10-Methylenetetrahydrofolate ⇌ NADPH + 5-10-Methenyltetrahydrofolate  (cytosol)

9. rxn03005, EC 2.1.2.2
   H2O + 5-10-Methenyltetrahydrofolate + GAR → 2 H+ + Tetrahydrofolate + N-Formyl-GAR  (cytosol)

10. 5-methyltetrahydrofolate:NADP+ oxidoreductase, EC 1.5.1.20, 1.7.99.5
   NADPH + H+ + 5-10-Methylenetetrahydrofolate → NADP + 5-Methyltetrahydrofolate  (cytosol)

11. Dihydrofolate:NAD+ oxidoreductase, EC 1.5.1.3
   NAD + Dihydrofolate → NADH + H+ + Folate  (cytosol)

12. Dihydrofolate:NADP+ oxidoreductase, EC 1.5.1.3
   NADP + Dihydrofolate → NADPH + H+ + Folate  (cytosol)

13. 5-Formyltetrahydrofolate cyclo-ligase (ADP-forming), EC 6.3.3.2
   ATP + 5-Formyltetrahydrofolate → ADP + Phosphate + 5-10-Methenyltetrahydrofolate  (cytosol)

14. 5-Formiminotetrahydrofolate ammonia-lyase (cyclizing), EC 4.3.1.4
   2 H+ + 5-Formiminotetrahydrofolate → NH3 + 5-10-Methenyltetrahydrofolate  (cytosol)

15. 5-Formyltetrahydrofolate:L-glutamate N-formiminotransferase, EC 2.1.2.5
   L-Glutamate + 5-Formyltetrahydrofolate → H+ + Tetrahydrofolate + N-Formyl-L-glutamate  (cytosol)

16. 5-methyltetrahydrofolate:NAD+ oxidoreductase, EC 1.5.1.20
   NADH + H+ + 5-10-Methylenetetrahydrofolate → NAD + 5-Methyltetrahydrofolate  (cytosol)